Lactobacillus plantarum ZJ316 (Tjmoutinho/Lactobacillus): beta-Alanine metabolism
Organism: Lactiplantibacillus plantarum ZJ316
4 reactions and 4 genes.
The model file names no subsystems; reactions are grouped by the subsystem or pathway that their identifiers have in BiGG, VMH, KEGG or MetaCyc, so a group may be only a fragment of its pathway.

1. N-Acetyl-beta-alanine amidohydrolase (rxn00658_c), EC 3.5.1.21
   H2O + N-Acetyl-beta-alanine ⇌ Acetate + beta-Alanine  (cytosol)
   Genes: 1284663_._3_._peg_._695

2. 3-aminopropanal:NAD+ oxidoreductase (rxn00653_c), EC 1.2.1.-, 1.2.1.19, 1.2.1.3
   NADH + 2 H+ + beta-Alanine ⇌ H2O + NAD + 3-Aminopropanal  (cytosol)
   Genes: 1284663_._3_._peg_._263

3. beta-alanyl-CoA ammonia-lyase (acryloyl-CoA-forming) (rxn02182_c), EC 4.3.1.6
   beta-Alanyl-CoA ⇌ NH3 + Acrylyl-CoA  (cytosol)
   Genes: 1284663_._3_._peg_._825

4. L-aspartate 1-carboxy-lyase (beta-alanine-forming) (rxn00346_c), EC 4.1.1.11, 4.1.1.15
   L-Aspartate + H+ → CO2 + beta-Alanine  (cytosol)
   Genes: 1284663_._3_._peg_._57